Pathway: Biosynthesis of nucleotide sugars - Halomicrobium sp. ZPS1
KEGG pathway hazp01250
Organism: Halomicrobium sp. ZPS1 (Prokaryotes > Archaea > Methanobacteriota > Halomicrobium)
Genes are placed on KEGG's reference pathway by orthology. The organism may not use every step.
Only part of this genome's gene assignments is listed here.
Class: Pathway map

dTDP-L-Rha biosynthesis, Glc-1P => dTDP-L-Rha (module M00793, complete in this genome):
(1) D-Glucose 1-phosphate => dTDP-glucose. dTTP + D-Glucose 1-phosphate <=> Diphosphate + dTDP-glucose (R02328, EC 2.7.7.24). Catalysed by glucose-1-phosphate thymidylyltransferase: GBQ70_01710, GBQ70_09240, GBQ70_10305, GBQ70_11265; UDP-N-acetylglucosamine diphosphorylase / glucose-1-phosphate thymidylyltransferase / UDP-N-acetylgalactosamine diphosphorylase / glucosamine-1-phosphate N-acetyltransferase / galactosamine-1-phosphate N-acetyltransferase: GBQ70_13475.
(2) dTDP-glucose => dTDP-4-oxo-6-deoxy-D-glucose. dTDP-glucose <=> dTDP-4-oxo-6-deoxy-D-glucose + H2O (R06513, EC 4.2.1.46). Catalysed by dTDP-glucose 4,6-dehydratase: rfbB (GBQ70_09255).
(3) dTDP-4-oxo-6-deoxy-D-glucose <=> dTDP-4-dehydro-beta-L-rhamnose (R06514, EC 5.1.3.13). Catalysed by dTDP-4-dehydrorhamnose 3,5-epimerase: GBQ70_09235.
(4) dTDP-4-dehydro-beta-L-rhamnose => dTDP-L-rhamnose. dTDP-L-rhamnose + NADP+ <=> dTDP-4-dehydro-beta-L-rhamnose + NADPH + H+ (R02777, EC 1.1.1.133). Catalysed by dTDP-4-dehydrorhamnose reductase: rfbD (GBQ70_09250).

UDP-GlcNAc biosynthesis, prokaryotes, Fru-6P => UDP-GlcNAc (module M00909, complete in this genome):
(1) D-Fructose 6-phosphate => D-Glucosamine 6-phosphate. L-Glutamine + D-Fructose 6-phosphate <=> L-Glutamate + D-Glucosamine 6-phosphate (R00768, EC 2.6.1.16). Catalysed by glutamine---fructose-6-phosphate transaminase (isomerizing): glmS (GBQ70_11270), glmS (GBQ70_13350).
(2) D-Glucosamine 6-phosphate => alpha-D-Glucosamine 1-phosphate. alpha-D-Glucosamine 1-phosphate <=> D-Glucosamine 6-phosphate (R02060, EC 5.4.2.10). Catalysed by phosphoglucosamine mutase: glmM (GBQ70_08825).
(3) alpha-D-Glucosamine 1-phosphate => N-Acetyl-alpha-D-glucosamine 1-phosphate. Acetyl-CoA + alpha-D-Glucosamine 1-phosphate <=> CoA + N-Acetyl-alpha-D-glucosamine 1-phosphate (R05332, EC 2.3.1.157). Catalysed by UDP-N-acetylglucosamine diphosphorylase / glucose-1-phosphate thymidylyltransferase / UDP-N-acetylgalactosamine diphosphorylase / glucosamine-1-phosphate N-acetyltransferase / galactosamine-1-phosphate N-acetyltransferase: GBQ70_13475.
(4) N-Acetyl-alpha-D-glucosamine 1-phosphate => UDP-N-acetyl-alpha-D-glucosamine. UTP + N-Acetyl-alpha-D-glucosamine 1-phosphate <=> Diphosphate + UDP-N-acetyl-alpha-D-glucosamine (R00416, EC 2.7.7.23). Catalysed by UDP-N-acetylglucosamine diphosphorylase / glucose-1-phosphate thymidylyltransferase / UDP-N-acetylgalactosamine diphosphorylase / glucosamine-1-phosphate N-acetyltransferase / galactosamine-1-phosphate N-acetyltransferase: GBQ70_13475.

UDP-GalNAc biosynthesis, Fru-6P => UDP-GalNAc (module M01002, partly present):
(1) D-Fructose 6-phosphate => D-Glucosamine 6-phosphate. Reaction R00768 (glmS), as in step 1 of module M00909.
(2) D-Glucosamine 6-phosphate <=> D-Galactosamine 6-phosphate. Reaction R12220.
(3) D-Galactosamine 6-phosphate => alpha-D-Galactosamine 1-phosphate. Reaction R12221.
(4) alpha-D-Galactosamine 1-phosphate => N-Acetyl-alpha-D-galactosamine 1-phosphate. Acetyl-CoA + alpha-D-Galactosamine 1-phosphate <=> CoA + N-Acetyl-alpha-D-galactosamine 1-phosphate (R12242, EC 2.3.1.276). Catalysed by UDP-N-acetylglucosamine diphosphorylase / glucose-1-phosphate thymidylyltransferase / UDP-N-acetylgalactosamine diphosphorylase / glucosamine-1-phosphate N-acetyltransferase / galactosamine-1-phosphate N-acetyltransferase: GBQ70_13475.
(5) N-Acetyl-alpha-D-galactosamine 1-phosphate => UDP-N-acetyl-D-galactosamine. UTP + N-Acetyl-alpha-D-galactosamine 1-phosphate <=> Diphosphate + UDP-N-acetyl-D-galactosamine (R10183, EC 2.7.7.83). Catalysed by UDP-N-acetylglucosamine diphosphorylase / glucose-1-phosphate thymidylyltransferase / UDP-N-acetylgalactosamine diphosphorylase / glucosamine-1-phosphate N-acetyltransferase / galactosamine-1-phosphate N-acetyltransferase: GBQ70_13475.

UDP-Glc biosynthesis, Glc => UDP-Glc (module M00549, partly present):
(1) alpha-D-Glucose => alpha-D-Glucose 6-phosphate. ATP + alpha-D-Glucose <=> ADP + alpha-D-Glucose 6-phosphate (R01786, EC 2.7.1.2). Catalysed by glucokinase: GBQ70_13440, GBQ70_15715.
(2) alpha-D-Glucose 6-phosphate => D-Glucose 1-phosphate. D-Glucose 1-phosphate <=> alpha-D-Glucose 6-phosphate (R00959, EC 5.4.2.2). Catalysed by phosphomannomutase / phosphoglucomutase: glmM (GBQ70_07435).
(3) D-Glucose 1-phosphate => UDP-glucose. Reaction R00289.

GDP-Man biosynthesis, Man => GDP-Man (module M01015, partly present):
(1) D-Mannose => D-Mannose 6-phosphate. Reaction R01326.
(2) D-Mannose 6-phosphate <=> D-Mannose 1-phosphate (R01818, EC 5.4.2.8). Catalysed by phosphomannomutase / phosphoglucomutase: glmM.
(3) D-Mannose 1-phosphate => GDP-mannose. GTP + D-Mannose 1-phosphate <=> Diphosphate + GDP-mannose (R00885, EC 2.7.7.13). Catalysed by mannose-1-phosphate guanylyltransferase: GBQ70_08280.

Further reactions:
- N,N'-Diacetyllegionaminate => CMP-N,N'-diacetyllegionaminate. CTP + N,N'-Diacetyllegionaminate <=> CMP-N,N'-diacetyllegionaminate + Diphosphate (R10182, EC 2.7.7.82). Catalysed by CMP-N,N'-diacetyllegionaminic acid synthase: GBQ70_10480.
- UDP-glucose <=> UDP-alpha-D-galactose (R00291, EC 5.1.3.2). Catalysed by UDP-glucose 4-epimerase: GBQ70_13335.
- alpha-D-Glucose 6-phosphate <=> D-Fructose 6-phosphate (R13199, EC 5.3.1.9). Catalysed by glucose-6-phosphate isomerase: GBQ70_09745.

Modules complete in this genome:
- dTDP-L-Rha biosynthesis, Glc-1P => dTDP-L-Rha (M00793)
- UDP-GlcNAc biosynthesis, prokaryotes, Fru-6P => UDP-GlcNAc (M00909)
